Metabolic pathways - Burkholderia pseudomallei 1026b (part 7 of 11)
KEGG pathway bpz01100
Organism: Burkholderia pseudomallei 1026b (Prokaryotes > Bacteria > Betaproteobacteria > Burkholderia)
The steps and any description are KEGG's general ones. This genome's genes are matched to them by orthology.
Only part of this genome's gene assignments is listed here.

Further reactions
  L-Tyrosine <=> 3,4-Dihydroxy-L-phenylalanine. L-Tyrosine + Oxygen <=> 3,4-Dihydroxy-L-phenylalanine + H2O (R00731, EC 1.14.18.1). Catalysed by tyrosinase: BP1026B_II1855.
  (S)-Malate <=> Pyruvate + CO2. (S)-Malate + NADP+ <=> Pyruvate + CO2 + NADPH + H+ (R00216, EC 1.1.1.40). Catalysed by malate dehydrogenase (oxaloacetate-decarboxylating)(NADP+): maeB (BP1026B_I0350), BP1026B_I3484.
  1-Acyl-sn-glycerol 3-phosphate <=> Phosphatidate. Phosphatidate + CoA <=> 1-Acyl-sn-glycerol 3-phosphate + Acyl-CoA (R02241, EC 2.3.1.51). Catalysed by 1-acyl-sn-glycerol-3-phosphate acyltransferase: plsC (BP1026B_I0631), BP1026B_I2859.
  Monodechloroaminopyrrolnitrin <=> Aminopyrrolnitrin. Monodechloroaminopyrrolnitrin + FADH2 + Cl- + Oxygen + H+ <=> Aminopyrrolnitrin + FAD + 2 H2O (R11106, EC 1.14.19.-). Catalysed by tetracycline 7-halogenase / FADH2 O2-dependent halogenase: BP1026B_II1107.
  dTDP-4-oxo-6-deoxy-D-glucose <=> dTDP-4-amino-4,6-dideoxy-D-glucose. dTDP-4-amino-4,6-dideoxy-D-glucose + 2-Oxoglutarate <=> dTDP-4-oxo-6-deoxy-D-glucose + L-Glutamate (R02773, EC 2.6.1.33). Catalysed by dTDP-4-amino-4,6-dideoxy-D-glucose transaminase: BP1026B_I3559.
  (S)-1-Pyrroline-5-carboxylate <=> L-Proline. L-Proline + NAD+ <=> (S)-1-Pyrroline-5-carboxylate + NADH + H+ (R01248, EC 1.5.1.2). Catalysed by pyrroline-5-carboxylate reductase: BP1026B_I0464.
  Prephenate <=> L-Arogenate. Oxaloacetate + L-Arogenate <=> L-Aspartate + Prephenate (R01731, EC 2.6.1.57). Catalysed by aromatic-amino-acid transaminase: tyrB, tyrB1, tyrB2.
  Benzaldehyde <=> Benzoate. Benzaldehyde + NAD+ + H2O <=> Benzoate + NADH + H+ (R01419, EC 1.2.1.28). Catalysed by benzaldehyde dehydrogenase (NAD): BP1026B_I2707.
  L-Arogenate <=> L-Phenylalanine. L-Arogenate <=> L-Phenylalanine + H2O + CO2 (R00691, EC 4.2.1.51, 4.2.1.91). Catalysed by cyclohexadienyl dehydratase: pheC; chorismate mutase / prephenate dehydratase: pheA.
  N-Acylsphingosine <=> Glucosylceramide. UDP-glucose + N-Acylsphingosine <=> UDP + Glucosylceramide (R01497, EC 2.4.1.80). Catalysed by ceramide glucosyltransferase: BP1026B_I0924, BP1026B_I3219.
  Sphingosine 1-phosphate <=> Ethanolamine phosphate. Sphingosine 1-phosphate <=> Ethanolamine phosphate + Hexadecenal (R06516, EC 4.1.2.27). Catalysed by sphinganine-1-phosphate aldolase: BP1026B_II2175, BP1026B_II2179.
  Nitrate <=> Nitrite. Nitrate + Hydroquinone <=> Nitrite + Quinone + H2O (R09497, EC 1.7.5.1). Catalysed by nitrate reductase / nitrite oxidoreductase, alpha subunit: narG, BP1026B_II1225; nitrate reductase / nitrite oxidoreductase, beta subunit: narH, BP1026B_II1224; nitrate reductase gamma subunit: BP1026B_I1015, narI.
  Starch <=> D-Glucose 1-phosphate. Starch + Orthophosphate <=> Amylose + D-Glucose 1-phosphate (R02111, EC 2.4.1.1). Catalysed by 4-alpha-glucanotransferase: BP1026B_I2061.
  D-Glucose 1-phosphate <=> D-Glucose 6-phosphate (R08639, EC 5.4.2.2). Catalysed by phosphomannomutase / phosphoglucomutase: pgm.
  Thiosulfate <=> Tetrathionate. 2 Thiosulfate + 2 Ferricytochrome c <=> Tetrathionate + 2 Ferrocytochrome c (R00029, EC 1.8.2.2). Catalysed by thiosulfate dehydrogenase: BP1026B_II1853.
  UDP-N-acetyl-alpha-D-glucosamine <=> UDP-N-acetyl-D-mannosamine (R00420, EC 5.1.3.14). Catalysed by UDP-N-acetylglucosamine 2-epimerase (non-hydrolysing): wecB (BP1026B_II2167).
  Hexadecanoic acid <=> Palmitoyl-CoA. ATP + Hexadecanoic acid + CoA <=> AMP + Palmitoyl-CoA + Diphosphate (R01280, EC 6.2.1.3). Catalysed by long-chain-fatty-acid---CoA ligase: fadD (BP1026B_I0270), BP1026B_I1846, BP1026B_I2683, BP1026B_II2190.
  Ubiquinone + NADH + H+ => Ubiquinol + NAD+. Ubiquinone + NADH + H+ + 4 H+ <=> Ubiquinol + NAD+ + 4 H+ (R11945, EC 7.1.1.2). Catalysed by NADH-quinone oxidoreductase subunit A: nuoA (BP1026B_I2343); NADH-quinone oxidoreductase subunit B: BP1026B_I0236, nuoB (BP1026B_I2342); NADH-quinone oxidoreductase subunit C: nuoC (BP1026B_I2341); NADH-quinone oxidoreductase subunit D: nuoD (BP1026B_I2340); NADH-quinone oxidoreductase subunit E: BP1026B_I2339; NADH-quinone oxidoreductase subunit F: nuoF (BP1026B_I2338); NADH-quinone oxidoreductase subunit G: BP1026B_I2337; NADH-quinone oxidoreductase subunit H: nuoH (BP1026B_I2336); NADH-quinone oxidoreductase subunit I: BP1026B_I2335; NADH-quinone oxidoreductase subunit J: nuoJ (BP1026B_I2334); NADH-quinone oxidoreductase subunit K: nuoK (BP1026B_I2333); NADH-quinone oxidoreductase subunit L: nuoL (BP1026B_I2332); NADH-quinone oxidoreductase subunit M: nuoM (BP1026B_I2331); NADH-quinone oxidoreductase subunit N: nuoN (BP1026B_I2330).
  D-Ribose 5-phosphate <=> 5-Phospho-alpha-D-ribose 1-diphosphate. ATP + D-Ribose 5-phosphate <=> AMP + 5-Phospho-alpha-D-ribose 1-diphosphate (R01049, EC 2.7.6.1). Catalysed by ribose-phosphate pyrophosphokinase: prs (BP1026B_I2975).
  Anthranilate <=> Catechol. Anthranilate + Oxygen + NADH + H+ <=> Catechol + Ammonia + CO2 + NAD+ (R00823, EC 1.14.12.1). Catalysed by anthranilate 1,2-dioxygenase large subunit: BP1026B_II2027; anthranilate 1,2-dioxygenase small subunit: BP1026B_II2026; anthranilate 1,2-dioxygenase ferredoxin reductase component: BP1026B_II2024.
  Anthranilate <=> Catechol. Anthranilate + Oxygen + NADPH + H+ <=> Catechol + Ammonia + CO2 + NADP+ (R00825, EC 1.14.12.1). Catalysed by anthranilate 1,2-dioxygenase large subunit: BP1026B_II2027; anthranilate 1,2-dioxygenase small subunit: BP1026B_II2026; anthranilate 1,2-dioxygenase ferredoxin reductase component: BP1026B_II2024.
  2-Oxoadipate <=> Glutaryl-CoA. 2-Oxoadipate + CoA + NAD+ <=> Glutaryl-CoA + CO2 + NADH + H+ (R01933, EC 1.2.1.-). Catalysed by dihydrolipoyl dehydrogenase: BP1026B_I1030, odhL, lpdV; 2-oxoglutarate dehydrogenase E2 component (dihydrolipoamide succinyltransferase): sucB.
  3-Dehydroshikimate <=> 3,4-Dihydroxybenzoate. 3-Dehydroshikimate <=> 3,4-Dihydroxybenzoate + H2O (R01627, EC 4.2.1.118). Catalysed by 3-dehydroshikimate dehydratase: BP1026B_II0369.
  Malonyl-[acyl-carrier protein] + Hexadecanoyl-[acp] <=> 3-Oxostearoyl-[acp]. Hexadecanoyl-[acp] + Malonyl-[acyl-carrier protein] <=> 3-Oxostearoyl-[acp] + Acyl-carrier protein + CO2 (R07762, EC 2.3.1.179). Catalysed by 3-oxoacyl-[acyl-carrier-protein] synthase II: fabF.
  3-Oxostearoyl-[acp] <=> (3R)-3-Hydroxyoctadecanoyl-[acyl-carrier protein]. 3-Oxostearoyl-[acp] + NADPH + H+ <=> (3R)-3-Hydroxyoctadecanoyl-[acyl-carrier protein] + NADP+ (R07763, EC 1.1.1.100). Catalysed by 3-oxoacyl-[acyl-carrier protein] reductase: BP1026B_I0876, BP1026B_I2389, fabG, BP1026B_II0950, BP1026B_II1332.
  (3R)-3-Hydroxyoctadecanoyl-[acyl-carrier protein] <=> (2E)-Octadecenoyl-[acp]. (3R)-3-Hydroxyoctadecanoyl-[acyl-carrier protein] <=> (2E)-Octadecenoyl-[acp] + H2O (R07764, EC 2.3.1.-, 4.2.1.-). Catalysed by 3-hydroxyacyl-[acyl-carrier-protein] dehydratase: fabZ.
  (2E)-Octadecenoyl-[acp] <=> Octadecanoyl-[acyl-carrier protein]. (2E)-Octadecenoyl-[acp] + NADH + H+ <=> Octadecanoyl-[acyl-carrier protein] + NAD+ (R07765, EC 1.3.1.9). Catalysed by enoyl-[acyl-carrier protein] reductase I: fabI, BP1026B_II0795.
  Retinol <=> Retinal. Retinol + NAD+ <=> Retinal + NADH + H+ (R02124, EC 1.1.1.1). Catalysed by S-(hydroxymethyl)glutathione dehydrogenase / alcohol dehydrogenase: flhA (BP1026B_I2731); alcohol dehydrogenase, propanol-preferring: BP1026B_II2057, adhA (BP1026B_II2084).
  CoA <=> Acyl-carrier protein. CoA + Apo-[acyl-carrier protein] <=> Adenosine 3',5'-bisphosphate + Acyl-carrier protein (R01625, EC 2.7.8.7, 2.7.8.-). Catalysed by holo-[acyl-carrier protein] synthase: acpS (BP1026B_I0893); 4'-phosphopantetheinyl transferase: BP1026B_II2439.
  Acetoacetyl-CoA <=> Acetoacetate. Succinyl-CoA + Acetoacetate <=> Succinate + Acetoacetyl-CoA (R00410, EC 2.8.3.5). Catalysed by 3-oxoacid CoA-transferase subunit A: scoA (BP1026B_I1921); 3-oxoacid CoA-transferase subunit B: scoB (BP1026B_I1920).
  (S)-3-Hydroxybutanoyl-CoA <=> (R)-3-Hydroxybutanoyl-CoA (R03276, EC 5.1.2.3). Catalysed by 3-hydroxyacyl-CoA dehydrogenase / enoyl-CoA hydratase / 3-hydroxybutyryl-CoA epimerase: BP1026B_I0065.
  (R)-3-Hydroxybutanoyl-CoA <=> Poly-beta-hydroxybutyrate. n (R)-3-Hydroxybutanoyl-CoA <=> Poly-beta-hydroxybutyrate + n CoA (R04254, EC 2.3.1.304). Catalysed by poly[(R)-3-hydroxyalkanoate] polymerase subunit PhaC: phbC (BP1026B_I1469), BP1026B_II2095.
  Poly-beta-hydroxybutyrate <=> (R)-3-((R)-3-Hydroxybutanoyloxy)butanoate. Poly-beta-hydroxybutyrate + H2O <=> Poly[(R)-3-hydroxybutanoate]x + (R)-3-((R)-3-Hydroxybutanoyloxy)butanoate (R05118, EC 3.1.1.75). Catalysed by poly(3-hydroxybutyrate) depolymerase: phaZ (BP1026B_I2055), BP1026B_I2431.
  (R)-3-((R)-3-Hydroxybutanoyloxy)butanoate <=> (R)-3-Hydroxybutanoate. (R)-3-((R)-3-Hydroxybutanoyloxy)butanoate + H2O <=> 2 (R)-3-Hydroxybutanoate (R00048, EC 3.1.1.22). Catalysed by hydroxybutyrate-dimer hydrolase: BP1026B_I0599.
  Crotonoyl-CoA <=> Butanoyl-CoA. Butanoyl-CoA + NAD+ <=> Crotonoyl-CoA + NADH + H+ (R01171, EC 1.3.1.44). Catalysed by enoyl-[acyl-carrier protein] reductase / trans-2-enoyl-CoA reductase (NAD+): BP1026B_I1988.
  3-Oxopropanoate <=> beta-Alanine. L-Alanine + 3-Oxopropanoate <=> Pyruvate + beta-Alanine (R00907, EC 2.6.1.18). Catalysed by beta-alanine--pyruvate transaminase: BP1026B_I0669, BP1026B_II0815.
  3-Oxopropanoate <=> beta-Alanine. beta-Alanine + 2-Oxoglutarate <=> 3-Oxopropanoate + L-Glutamate (R00908, EC 2.6.1.19). Catalysed by 4-aminobutyrate aminotransferase: gabT.
  Propanoyl-CoA <=> Propanoyl phosphate. Propanoyl-CoA + Orthophosphate <=> Propanoyl phosphate + CoA (R00921, EC 2.3.1.8). Catalysed by phosphate acetyltransferase: BP1026B_II2096.
  Propanoyl-CoA <=> 2-Methylacetoacetyl-CoA. Propanoyl-CoA + Acetyl-CoA <=> CoA + 2-Methylacetoacetyl-CoA (R00927, EC 2.3.1.16). Catalysed by acetyl-CoA acyltransferase: BP1026B_I1361, BP1026B_I2875.
  Propanoyl-CoA <=> Enzyme N6-(S-propyldihydrolipoyl)lysine. Propanoyl-CoA + Enzyme N6-(dihydrolipoyl)lysine <=> CoA + Enzyme N6-(S-propyldihydrolipoyl)lysine (R10998, EC 2.3.1.168). Catalysed by 2-oxoisovalerate dehydrogenase E2 component (dihydrolipoyl transacylase): bkdB.
  2,5-Dichloro-4-oxohex-2-enedioate <=> 2,5-Dichloro-carboxymethylenebut-2-en-4-olide. 2,5-Dichloro-carboxymethylenebut-2-en-4-olide + H2O <=> 2,5-Dichloro-4-oxohex-2-enedioate (R06835, EC 3.1.1.45). Catalysed by carboxymethylenebutenolidase: BP1026B_I3522, BP1026B_II1894.
  L-Glutamate <=> L-Glutamine. L-Glutamine + H2O <=> L-Glutamate + Ammonia (R00256, EC 3.5.1.2, 6.3.5.5). Catalysed by glutaminase: glsA (BP1026B_II0693); carbamoyl-phosphate synthase large subunit: carB; carbamoyl-phosphate synthase small subunit: carA.
  L-Glutamate <=> D-Glutamate (R00260, EC 5.1.1.3). Catalysed by glutamate racemase: BP1026B_II0411.
  2-Oxoglutarate <=> L-Glutamate. 2 L-Glutamate + NADP+ <=> L-Glutamine + 2-Oxoglutarate + NADPH + H+ (R00114, EC 1.4.1.13). Catalysed by glutamate synthase (NADPH) large chain: glt1; glutamate synthase (NADPH) small chain: gltD.
  L-Glutamate <=> (S)-1-Pyrroline-5-carboxylate. (S)-1-Pyrroline-5-carboxylate + NAD+ + 2 H2O <=> L-Glutamate + NADH + H+ (R00707, EC 1.2.1.88). Catalysed by RHH-type transcriptional regulator, proline utilization regulon repressor / proline dehydrogenase / delta 1-pyrroline-5-carboxylate dehydrogenase: putA.
  2-Oxoglutarate <=> L-Glutamate. L-Glutamate + NAD+ + H2O <=> 2-Oxoglutarate + Ammonia + NADH + H+ (R00243, EC 1.4.1.3). Catalysed by glutamate dehydrogenase (NAD(P)+): BP1026B_I0385.
  Glyoxylate <=> 2-Hydroxy-3-oxopropanoate. 2 Glyoxylate <=> 2-Hydroxy-3-oxopropanoate + CO2 (R00013, EC 4.1.1.47). Catalysed by tartronate-semialdehyde synthase: gcl (BP1026B_I1387).
  2-Hydroxy-3-oxopropanoate <=> 2-Dehydro-3-deoxy-D-glucarate. 2-Hydroxy-3-oxopropanoate + Pyruvate <=> 2-Dehydro-3-deoxy-D-glucarate (R03277, EC 4.1.2.20). Catalysed by 2-dehydro-3-deoxyglucarate aldolase: BP1026B_I3335.
  Glyoxylate <=> Glycolate. Glycolate + NADP+ <=> Glyoxylate + NADPH + H+ (R00465, EC 1.1.1.79). Catalysed by glyoxylate/hydroxypyruvate/2-ketogluconate reductase: BP1026B_I0856, tkrA; glyoxylate/hydroxypyruvate reductase: BP1026B_I3172.
  L-erythro-4-Hydroxyglutamate <=> L-1-Pyrroline-3-hydroxy-5-carboxylate. L-1-Pyrroline-3-hydroxy-5-carboxylate + NAD+ + 2 H2O <=> L-erythro-4-Hydroxyglutamate + NADH + H+ (R04444, EC 1.2.1.88). Catalysed by RHH-type transcriptional regulator, proline utilization regulon repressor / proline dehydrogenase / delta 1-pyrroline-5-carboxylate dehydrogenase: putA.
  L-erythro-4-Hydroxyglutamate <=> L-1-Pyrroline-3-hydroxy-5-carboxylate. L-1-Pyrroline-3-hydroxy-5-carboxylate + NADP+ + 2 H2O <=> L-erythro-4-Hydroxyglutamate + NADPH + H+ (R04445, EC 1.2.1.88). Catalysed by RHH-type transcriptional regulator, proline utilization regulon repressor / proline dehydrogenase / delta 1-pyrroline-5-carboxylate dehydrogenase: putA.
  L-erythro-4-Hydroxyglutamate <=> L-4-Hydroxyglutamate semialdehyde. L-erythro-4-Hydroxyglutamate + NADH + H+ <=> L-4-Hydroxyglutamate semialdehyde + NAD+ + H2O (R05051, EC 1.2.1.88). Catalysed by RHH-type transcriptional regulator, proline utilization regulon repressor / proline dehydrogenase / delta 1-pyrroline-5-carboxylate dehydrogenase: putA.
  (4R)-4-Hydroxy-2-oxoglutarate <=> L-erythro-4-Hydroxyglutamate. D-Aspartate + (4R)-4-Hydroxy-2-oxoglutarate <=> Oxaloacetate + L-erythro-4-Hydroxyglutamate (R05053, EC 2.6.1.21). Catalysed by D-alanine transaminase: BP1026B_I3097.
  Glyoxylate <=> Glycolate. Glycolate + Acceptor <=> Glyoxylate + Reduced acceptor (R00476, EC 1.1.99.14). Catalysed by glycolate dehydrogenase FAD-linked subunit: glcD; glycolate dehydrogenase FAD-binding subunit: glcE; glycolate dehydrogenase iron-sulfur subunit: glcF.
  Pyridoxine <=> Pyridoxine phosphate. ATP + Pyridoxine <=> ADP + Pyridoxine phosphate (R01909, EC 2.7.1.35). Catalysed by pyridoxine kinase: pdxY (BP1026B_I0922).
  Pyridoxine <=> Pyridoxine phosphate. Pyridoxine + Orthophosphate <=> Pyridoxine phosphate + H2O (R01911, EC 3.1.3.74). Catalysed by sugar-phosphatase / pyridoxal phosphatase: BP1026B_I3552.
  Hydroxypyruvate <=> 2-Hydroxy-3-oxopropanoate (R01394, EC 5.3.1.22). Catalysed by hydroxypyruvate isomerase: hyi (BP1026B_I1386).
  Glycine <=> L-2-Amino-3-oxobutanoic acid. Acetyl-CoA + Glycine <=> CoA + L-2-Amino-3-oxobutanoic acid (R00371, EC 2.3.1.29). Catalysed by glycine C-acetyltransferase: kbl (BP1026B_II0005).
  Glycine <=> L-Threonine. L-Threonine <=> Glycine + Acetaldehyde (R00751, EC 4.1.2.48). Catalysed by threonine aldolase: BP1026B_I1667, ltaE (BP1026B_II0263).
  L-Threonine <=> L-2-Amino-3-oxobutanoic acid. L-Threonine + NAD+ <=> L-2-Amino-3-oxobutanoic acid + NADH + H+ (R01465, EC 1.1.1.103). Catalysed by threonine 3-dehydrogenase: tdh (BP1026B_II0006).
  Ammonia <=> Carbamoyl phosphate. ATP + Ammonia + HCO3- <=> ADP + Carbamoyl phosphate + H2O (R00150, EC 2.7.2.2). Catalysed by carbamate kinase: arcC (BP1026B_I1701).
  Pyruvate <=> (S)-Lactate. (S)-Lactate + 2 Ferricytochrome c <=> Pyruvate + 2 Ferrocytochrome c + 2 H+ (R00196, EC 1.1.2.3). Catalysed by L-lactate dehydrogenase (cytochrome): mdlB (BP1026B_II1660), lldA (BP1026B_II2287).
  Acetate <=> Acetyl adenylate. ATP + Acetate <=> Diphosphate + Acetyl adenylate (R00316, EC 6.2.1.1). Catalysed by acetyl-CoA synthetase: BP1026B_I2077, acoE, BP1026B_II0683.
  Acetyl adenylate <=> Acetyl-CoA. Acetyl adenylate + CoA <=> AMP + Acetyl-CoA (R00236, EC 6.2.1.1). Catalysed by acetyl-CoA synthetase: BP1026B_I2077, acoE, BP1026B_II0683.
  Acetaldehyde <=> Acetate. Acetaldehyde + NAD+ + H2O <=> Acetate + NADH + H+ (R00710, EC 1.2.1.3). Catalysed by aldehyde dehydrogenase (NAD+): BP1026B_I1487, BP1026B_I2519.
  Acetaldehyde <=> Acetate. Acetaldehyde + NADP+ + H2O <=> Acetate + NADPH + H+ (R00711, EC 1.2.1.-). Catalysed by aldehyde dehydrogenase: acoD (BP1026B_I3657).
  Phosphonoacetate <=> Acetate. Phosphonoacetate + H2O <=> Acetate + Orthophosphate (R00318, EC 3.11.1.2). Catalysed by phosphonoacetate hydrolase: BP1026B_II0378.
  Methylphosphonate <=> alpha-D-Ribose 1-methylphosphonate 5-triphosphate. ATP + Methylphosphonate <=> alpha-D-Ribose 1-methylphosphonate 5-triphosphate + Adenine (R10185, EC 2.7.8.37). Catalysed by alpha-D-ribose 1-methylphosphonate 5-triphosphate synthase subunit PhnL: phnL (BP1026B_I0458); alpha-D-ribose 1-methylphosphonate 5-triphosphate synthase subunit PhnI: phnI (BP1026B_I0456); alpha-D-ribose 1-methylphosphonate 5-triphosphate synthase subunit PhnH: phnH (BP1026B_I0455); alpha-D-ribose 1-methylphosphonate 5-triphosphate synthase subunit PhnG: phnG (BP1026B_I0454).
  alpha-D-Ribose 1-methylphosphonate 5-triphosphate <=> alpha-D-Ribose 1-methylphosphonate 5-phosphate. alpha-D-Ribose 1-methylphosphonate 5-triphosphate + H2O <=> alpha-D-Ribose 1-methylphosphonate 5-phosphate + Diphosphate (R10186, EC 3.6.1.63). Catalysed by alpha-D-ribose 1-methylphosphonate 5-triphosphate diphosphatase: phnM (BP1026B_I0460).
  alpha-D-Ribose 1-methylphosphonate 5-phosphate <=> alpha-D-Ribose 1,2-cyclic phosphate 5-phosphate. alpha-D-Ribose 1-methylphosphonate 5-phosphate + S-Adenosyl-L-methionine + Reduced acceptor <=> alpha-D-Ribose 1,2-cyclic phosphate 5-phosphate + Methane + L-Methionine + 5'-Deoxyadenosine + Acceptor (R10204, EC 4.7.1.1). Catalysed by alpha-D-ribose 1-methylphosphonate 5-phosphate C-P lyase: phnJ (BP1026B_I0457).
  D-Ribose 1,5-bisphosphate <=> 5-Phospho-alpha-D-ribose 1-diphosphate. D-Ribose 1,5-bisphosphate + ATP <=> 5-Phospho-alpha-D-ribose 1-diphosphate + ADP (R06836, EC 2.7.4.23). Catalysed by ribose 1,5-bisphosphokinase: phnN (BP1026B_I0451).
  Pyruvate <=> (R)-Lactate. (R)-Lactate + 2 Ferricytochrome c <=> Pyruvate + 2 Ferrocytochrome c + 2 H+ (R00197, EC 1.1.2.4). Catalysed by D-lactate dehydrogenase (cytochrome): BP1026B_I0469, BP1026B_II1402.
  Acetyl phosphate <=> Acetate. Acetyl phosphate + H2O <=> Acetate + Orthophosphate (R00317, EC 3.6.1.7). Catalysed by acylphosphatase: BP1026B_II2329.
  Pyruvate <=> Acetyl-CoA. Pyruvate + CoA + NAD+ <=> Acetyl-CoA + CO2 + NADH + H+ (R00209, EC 1.2.1.104). Catalysed by pyruvate dehydrogenase E1 component: aceE (BP1026B_I1028), BP1026B_II1830; dihydrolipoyl dehydrogenase: BP1026B_I1030, odhL, lpdV; pyruvate dehydrogenase E2 component (dihydrolipoyllysine-residue acetyltransferase): pdhB (BP1026B_I1029).
  Pyruvate <=> (R)-Lactate. (R)-Lactate + NAD+ <=> Pyruvate + NADH + H+ (R00704, EC 1.1.1.28). Catalysed by D-lactate dehydrogenase: ldhA (BP1026B_I0581).
  Pyruvate <=> L-Cysteine. L-Cysteine + H2O <=> Hydrogen sulfide + Pyruvate + Ammonia (R00782, EC 4.4.1.13). Catalysed by cysteine-S-conjugate beta-lyase: BP1026B_I1478.
  L-Cystine <=> Thiocysteine. L-Cystine + H2O <=> Pyruvate + Ammonia + Thiocysteine (R02408, EC 4.4.1.13). Catalysed by cysteine-S-conjugate beta-lyase: BP1026B_I1478.
  Pyruvate <=> D-Alanine. D-Alanine + 2-Oxoglutarate <=> Pyruvate + D-Glutamate (R01148, EC 2.6.1.21). Catalysed by D-alanine transaminase: BP1026B_I3097.
  D-Alanine <=> D-Alanyl-D-alanine. ATP + 2 D-Alanine <=> ADP + Orthophosphate + D-Alanyl-D-alanine (R01150, EC 6.3.2.4). Catalysed by D-alanine-D-alanine ligase: ddl (BP1026B_I0284).
  Pyruvate <=> D-Alanine. D-Amino acid + Pyruvate <=> 2-Oxo acid + D-Alanine (R01344, EC 2.6.1.21). Catalysed by D-alanine transaminase: BP1026B_I3097.
  Pyruvate <=> Mercaptopyruvate. Mercaptopyruvate + Thioredoxin <=> Hydrogen sulfide + Pyruvate + Thioredoxin disulfide (R03105, EC 2.8.1.2). Catalysed by thiosulfate/3-mercaptopyruvate sulfurtransferase: BP1026B_II1893.
  D-Cysteine <=> Pyruvate. D-Cysteine + H2O <=> Hydrogen sulfide + Ammonia + Pyruvate (R01874, EC 4.4.1.15). Catalysed by D-cysteine desulfhydrase: BP1026B_I0702, BP1026B_II1260.
  Pyruvate <=> Acetate. Pyruvate + Ubiquinone + H2O <=> Acetate + Ubiquinol + CO2 (R03145, EC 1.2.5.1). Catalysed by pyruvate dehydrogenase (quinone): BP1026B_I2796, poxB (BP1026B_II1750).
  L-Cysteine + [Enzyme]-cysteine <=> [Enzyme]-S-sulfanylcysteine. [Enzyme]-cysteine + L-Cysteine <=> [Enzyme]-S-sulfanylcysteine + L-Alanine (R07460, EC 2.8.1.7). Catalysed by cysteine desulfurase: iscS (BP1026B_I1041), BP1026B_II2283.
  Phosphoenolpyruvate <=> Pyruvate. Nucleoside triphosphate + Pyruvate <=> NDP + Phosphoenolpyruvate (R02320, EC 2.7.1.40). Catalysed by pyruvate kinase: pykA, pyk.
  Oxaloacetate <=> L-Aspartate. L-Aspartate + H2O + Oxygen <=> Oxaloacetate + Ammonia + Hydrogen peroxide (R00357, EC 1.4.3.16). Catalysed by L-aspartate oxidase: nadB.
  2-Oxoglutarate <=> Succinyl-CoA. 2-Oxoglutarate + CoA + NAD+ <=> Succinyl-CoA + CO2 + NADH + H+ (R08549, EC 1.2.1.105). Catalysed by 2-oxoglutarate dehydrogenase E1 component: sucA; dihydrolipoyl dehydrogenase: BP1026B_I1030, odhL, lpdV; 2-oxoglutarate dehydrogenase E2 component (dihydrolipoamide succinyltransferase): sucB.
  D-Glutamate <=> D-Glutamine. D-Glutamine + H2O <=> D-Glutamate + Ammonia (R01579, EC 3.5.1.2). Catalysed by glutaminase: glsA.
  (3S)-Citramalyl-CoA <=> Itaconyl-CoA. (3S)-Citramalyl-CoA <=> Itaconyl-CoA + H2O (R02491, EC 4.2.1.56). Catalysed by itaconyl-CoA hydratase: BP1026B_II1752.
  trans,trans-Farnesyl diphosphate <=> Squalene. 2 trans,trans-Farnesyl diphosphate + NADPH + H+ <=> Squalene + 2 Diphosphate + NADP+ (R06223, EC 2.5.1.21). Catalysed by farnesyl-diphosphate farnesyltransferase: BP1026B_II0255.
  Long-chain acyl-[acyl-carrier protein] <=> 5'-Methylthioadenosine. Acyl-[acyl-carrier protein] + S-Adenosyl-L-methionine <=> Acyl-carrier protein + 5'-Methylthioadenosine + N-Acyl-L-homoserine lactone (R08940, EC 2.3.1.184). Catalysed by acyl homoserine lactone synthase: pmlI (BP1026B_II0971), BP1026B_II1251; acyl homoserine lactone synthase: BP1026B_II1673.
  Succinate semialdehyde <=> 2,4-Dihydroxyhept-2-enedioate. Succinate semialdehyde + Pyruvate <=> 2,4-Dihydroxyhept-2-enedioate (R01647, EC 4.1.2.52). Catalysed by 4-hydroxy-2-oxoheptanedioate aldolase: hpcH (BP1026B_II0771).
  4-Hydroxybutanoic acid <=> Succinate semialdehyde. 4-Hydroxybutanoic acid + NAD+ <=> Succinate semialdehyde + NADH + H+ (R01644, EC 1.1.1.61). Catalysed by 4-hydroxybutyrate dehydrogenase: BP1026B_I1971.
  2-Methylpropanoyl-CoA <=> 2-Methylprop-2-enoyl-CoA. 2-Methylpropanoyl-CoA + Acceptor <=> 2-Methylprop-2-enoyl-CoA + Reduced acceptor (R02661, EC 1.3.8.7). Catalysed by acyl-CoA dehydrogenase: BP1026B_I2321, BP1026B_I2916, BP1026B_I3021, BP1026B_II1989, BP1026B_II2183.
  2-Methylprop-2-enoyl-CoA <=> (S)-3-Hydroxyisobutyryl-CoA. 2-Methylprop-2-enoyl-CoA + H2O <=> (S)-3-Hydroxyisobutyryl-CoA (R04224, EC 4.2.1.17). Catalysed by enoyl-CoA hydratase: paaF; 3-hydroxyacyl-CoA dehydrogenase / enoyl-CoA hydratase / 3-hydroxybutyryl-CoA epimerase: BP1026B_I0065.
  (S)-3-Hydroxyisobutyrate <=> (S)-Methylmalonate semialdehyde. (S)-3-Hydroxyisobutyrate + NAD+ <=> (S)-Methylmalonate semialdehyde + NADH + H+ (R05066, EC 1.1.1.31). Catalysed by 3-hydroxyisobutyrate dehydrogenase: mmsB (BP1026B_II0684), BP1026B_II2437.
  (S)-Methylmalonate semialdehyde <=> Propanoyl-CoA. (S)-Methylmalonate semialdehyde + CoA + NAD+ <=> Propanoyl-CoA + CO2 + NADH + H+ (R00935, EC 1.2.1.27). Catalysed by malonate-semialdehyde dehydrogenase (acetylating) / methylmalonate-semialdehyde dehydrogenase: msdA, mmsA, BP1026B_II0816.
  (S)-Methylmalonate semialdehyde <=> Methylmalonate. (S)-Methylmalonate semialdehyde + NAD+ + H2O <=> Methylmalonate + NADH + H+ (R03869, EC 1.2.1.3). Catalysed by aldehyde dehydrogenase (NAD+): BP1026B_I1487, BP1026B_I2519.
  (S)-Methylmalonate semialdehyde <=> L-3-Aminoisobutanoate. L-Alanine + (S)-Methylmalonate semialdehyde <=> Pyruvate + L-3-Aminoisobutanoate (R04187, EC 2.6.1.18). Catalysed by beta-alanine--pyruvate transaminase: BP1026B_I0669, BP1026B_II0815.
  2-Methylpropanoyl-CoA <=> [Dihydrolipoyllysine-residue (2-methylpropanoyl)transferase] S-(2-methylpropanoyl)dihydrolipoyllysine. 2-Methylpropanoyl-CoA + Enzyme N6-(dihydrolipoyl)lysine <=> CoA + [Dihydrolipoyllysine-residue (2-methylpropanoyl)transferase] S-(2-methylpropanoyl)dihydrolipoyllysine (R02662, EC 2.3.1.168). Catalysed by 2-oxoisovalerate dehydrogenase E2 component (dihydrolipoyl transacylase): bkdB.
  D-Phenylalanine <=> Phenylpyruvate. D-Phenylalanine + H2O + Quinone <=> Phenylpyruvate + Ammonia + Hydroquinone (R01374, EC 1.4.5.1). Catalysed by D-amino-acid dehydrogenase: dadA (BP1026B_I0816), BP1026B_II0174.
  Phenylpyruvate <=> 2-Hydroxyphenylacetate. Phenylpyruvate + Oxygen <=> 2-Hydroxyphenylacetate + CO2 (R01372, EC 1.13.11.27). Catalysed by 4-hydroxyphenylpyruvate dioxygenase: BP1026B_I3481.
  D-Phenylalanine <=> Phenylpyruvate. D-Phenylalanine + 2-Oxoglutarate <=> Phenylpyruvate + D-Glutamate (R01582, EC 2.6.1.21). Catalysed by D-alanine transaminase: BP1026B_I3097.
  2-Phenylacetamide <=> Phenylacetic acid. 2-Phenylacetamide + H2O <=> Phenylacetic acid + Ammonia (R02540, EC 3.5.1.4). Catalysed by amidase: BP1026B_I2373, BP1026B_I3521, BP1026B_II0999, BP1026B_II2485.
  Phenylacetic acid <=> Phenylacetaldehyde. Phenylacetaldehyde + NAD+ + H2O <=> Phenylacetic acid + NADH + H+ (R02536, EC 1.2.1.39). Catalysed by phenylacetaldehyde dehydrogenase: BP1026B_I0053, feaB (BP1026B_II0953).
  3-Fumarylpyruvate <=> Fumarate + Pyruvate. 3-Fumarylpyruvate + H2O <=> Fumarate + Pyruvate (R01085, EC 3.7.1.20). Catalysed by fumarylpyruvate hydrolase: BP1026B_II1116.
  L-Phenylalanine <=> N-Acetyl-L-phenylalanine. Acetyl-CoA + L-Phenylalanine <=> CoA + N-Acetyl-L-phenylalanine (R00693, EC 2.3.1.53). Catalysed by L-phenylalanine/L-methionine N-acetyltransferase: BP1026B_II2487, BP1026B_II2488.
  L-Phenylalanine <=> 2-Phenylacetamide. L-Phenylalanine + Oxygen <=> 2-Phenylacetamide + CO2 (R00698, EC 1.11.1.21). Catalysed by catalase-peroxidase: katG (BP1026B_I0446).
  L-Phenylalanine <=> L-Tyrosine. Tetrahydrobiopterin + L-Phenylalanine + Oxygen <=> Dihydrobiopterin + L-Tyrosine + H2O (R01795, EC 1.14.16.1). Catalysed by phenylalanine-4-hydroxylase: phhA (BP1026B_I3716).
  L-Tyrosine + 3,4-Dihydroxy-L-phenylalanine <=> Dopaquinone. 3,4-Dihydroxy-L-phenylalanine + L-Tyrosine + Oxygen <=> Dopaquinone + 3,4-Dihydroxy-L-phenylalanine + H2O (R02078, EC 1.14.18.1). Catalysed by tyrosinase: BP1026B_II1855.
  4-Hydroxyphenylacetaldehyde <=> 4-Hydroxyphenylacetate. 4-Hydroxyphenylacetaldehyde + NAD+ + H2O <=> 4-Hydroxyphenylacetate + NADH + H+ (R02695, EC 1.2.1.39). Catalysed by phenylacetaldehyde dehydrogenase: BP1026B_I0053, feaB.
  Mandelonitrile <=> Prunasin. Prunasin + H2O <=> Mandelonitrile + D-Glucose (R02558, EC 3.2.1.21). Catalysed by beta-glucosidase: bglB (BP1026B_II1771).
  Prunasin <=> Amygdalin. Prunasin + D-Glucose <=> Amygdalin + H2O (R02985, EC 3.2.1.21). Catalysed by beta-glucosidase: bglB.
  Quercetin <=> Isoquercitrin. Isoquercitrin + H2O <=> Quercetin + beta-D-Glucose (R13065, EC 3.2.1.21). Catalysed by beta-glucosidase: bglB.
  Feruloyl-CoA <=> 4-Hydroxy-3-methoxyphenyl-beta-hydroxypropanoyl-CoA. Feruloyl-CoA + H2O <=> 4-Hydroxy-3-methoxyphenyl-beta-hydroxypropanoyl-CoA (R05772, EC 4.1.2.61). Catalysed by feruloyl-CoA hydratase/lyase: BP1026B_II0857.
  4-Hydroxy-3-methoxyphenyl-beta-hydroxypropanoyl-CoA <=> 4-Hydroxy-3-methoxy-benzaldehyde. 4-Hydroxy-3-methoxyphenyl-beta-hydroxypropanoyl-CoA <=> 4-Hydroxy-3-methoxy-benzaldehyde + Acetyl-CoA (R05773, EC 4.1.2.61). Catalysed by feruloyl-CoA hydratase/lyase: BP1026B_II0857.
  4-Hydroxy-3-methoxy-benzaldehyde <=> Vanillate. 4-Hydroxy-3-methoxy-benzaldehyde + NAD+ + H2O <=> Vanillate + NADH + H+ (R05699, EC 1.2.1.67). Catalysed by vanillin dehydrogenase: BP1026B_II0859.
  Ferulate <=> Feruloyl-CoA. Ferulate + CoA + ATP <=> Feruloyl-CoA + Products of ATP breakdown (R05744, EC 6.2.1.34). Catalysed by trans-feruloyl-CoA synthase: BP1026B_I3675, BP1026B_II0858.
  4-Coumaryl alcohol <=> p-Hydroxyphenyl lignin (R04007, EC 1.11.1.21). Catalysed by catalase-peroxidase: katG.
  Coniferyl alcohol <=> Guaiacyl lignin (R02596, EC 1.11.1.21). Catalysed by catalase-peroxidase: katG.
  Sinapyl alcohol <=> Syringyl lignin (R03919, EC 1.11.1.21). Catalysed by catalase-peroxidase: katG.
  Itaconate <=> Itaconyl-CoA. ATP + Itaconate + CoA <=> ADP + Orthophosphate + Itaconyl-CoA (R02404, EC 6.2.1.5). Catalysed by succinyl-CoA synthetase alpha subunit: sucD; succinyl-CoA synthetase beta subunit: sucC.
  Itaconate <=> Itaconyl-CoA. Succinyl-CoA + Itaconate <=> Succinate + Itaconyl-CoA (R02407, EC 2.8.3.-). Catalysed by itaconate CoA-transferase: cat2 (BP1026B_II1751).
  Glycerone phosphate <=> Methylglyoxal. Glycerone phosphate <=> Methylglyoxal + Orthophosphate (R01016, EC 4.2.3.3). Catalysed by methylglyoxal synthase: mgsA (BP1026B_I2388).
  2-Deoxy-5-keto-D-gluconic acid 6-phosphate <=> 2-Deoxy-5-keto-D-gluconic acid. 2-Deoxy-5-keto-D-gluconic acid + ATP <=> 2-Deoxy-5-keto-D-gluconic acid 6-phosphate + ADP (R05661, EC 2.7.1.92). Catalysed by 5-dehydro-2-deoxygluconokinase: BP1026B_I1963.
